# Tyrosine metabolism - Sphingomonas sp. NIC1
KEGG pathway snj00350
Organism: Sphingomonas sp. NIC1 (Prokaryotes > Bacteria > Alphaproteobacteria > Sphingomonas)
Genes are placed on KEGG's reference pathway by orthology. The organism may not use every step.
Class: Metabolism > Amino acid metabolism

Tyrosine degradation, tyrosine => homogentisate (module M00044, partly present)
1) L-Tyrosine <=> 3-(4-Hydroxyphenyl)pyruvate. L-Tyrosine + 2-Oxoglutarate <=> 3-(4-Hydroxyphenyl)pyruvate + L-Glutamate (R00734, EC 2.6.1.1, 2.6.1.9). Catalysed by aspartate aminotransferase: A7E77_08345; histidinol-phosphate aminotransferase: A7E77_07430.
2) 3-(4-Hydroxyphenyl)pyruvate => Homogentisate. 3-(4-Hydroxyphenyl)pyruvate + Oxygen <=> Homogentisate + CO2 (R02521, EC 1.13.11.27). Catalysed by 4-hydroxyphenylpyruvate dioxygenase: A7E77_06135.
3) Homogentisate => 4-Maleylacetoacetate. Homogentisate + Oxygen <=> 4-Maleylacetoacetate (R02519, EC 1.13.11.5). Catalysed by homogentisate 1,2-dioxygenase: A7E77_06140.
4) 4-Maleylacetoacetate <=> 4-Fumarylacetoacetate (R03181, EC 5.2.1.2). Catalysed by maleylacetoacetate isomerase: A7E77_06145.
5) 4-Fumarylacetoacetate => Acetoacetate + Fumarate. Acetoacetate + Fumarate <=> 4-Fumarylacetoacetate + H2O (R01364, EC 3.7.1.2). Catalysed by fumarylacetoacetate (FAA) hydrolase: A7E77_10440.

Further reactions
  Tyramine => 4-Hydroxyphenylacetaldehyde. Tyramine + H2O + Oxygen <=> 4-Hydroxyphenylacetaldehyde + Ammonia + Hydrogen peroxide (R02382, EC 1.4.3.4). Catalysed by monoamine oxidase: A7E77_12345.
  Succinate semialdehyde => Succinate. Succinate semialdehyde + NAD+ + H2O <=> Succinate + NADH + H+ (R00713, EC 1.2.1.16). Catalysed by succinate-semialdehyde dehydrogenase / glutarate-semialdehyde dehydrogenase: A7E77_09005.
  Succinate semialdehyde => Succinate. Succinate semialdehyde + NADP+ + H2O <=> Succinate + NADPH + H+ (R00714, EC 1.2.1.16, 1.2.1.79). Catalysed by succinate-semialdehyde dehydrogenase / glutarate-semialdehyde dehydrogenase: A7E77_09005.
  Dopamine => 3,4-Dihydroxyphenylacetaldehyde. Dopamine + H2O + Oxygen <=> 3,4-Dihydroxyphenylacetaldehyde + Ammonia + Hydrogen peroxide (R04300, EC 1.4.3.4). Catalysed by monoamine oxidase: A7E77_12345.
  3-Methoxytyramine => 3-Methoxy-4-hydroxyphenylacetaldehyde. 3-Methoxytyramine + H2O + Oxygen <=> 3-Methoxy-4-hydroxyphenylacetaldehyde + Hydrogen peroxide + Ammonia (R04890, EC 1.4.3.4). Catalysed by monoamine oxidase: A7E77_12345.
  L-Noradrenaline => 3,4-Dihydroxymandelaldehyde. L-Noradrenaline + H2O + Oxygen <=> 3,4-Dihydroxymandelaldehyde + Ammonia + Hydrogen peroxide (R02532, EC 1.4.3.4). Catalysed by monoamine oxidase: A7E77_12345.
  L-Normetanephrine => 3-Methoxy-4-hydroxyphenylglycolaldehyde. L-Normetanephrine + H2O + Oxygen <=> 3-Methoxy-4-hydroxyphenylglycolaldehyde + Ammonia + Hydrogen peroxide (R04893, EC 1.4.3.4). Catalysed by monoamine oxidase: A7E77_12345.
  L-Adrenaline => 3,4-Dihydroxymandelaldehyde. L-Adrenaline + H2O + Oxygen <=> 3,4-Dihydroxymandelaldehyde + Methylamine + Hydrogen peroxide (R02919, EC 1.4.3.4). Catalysed by monoamine oxidase: A7E77_12345.
  L-Metanephrine => 3-Methoxy-4-hydroxyphenylglycolaldehyde. L-Metanephrine + H2O + Oxygen <=> 3-Methoxy-4-hydroxyphenylglycolaldehyde + Hydrogen peroxide + Methylamine (R04894, EC 1.4.3.4). Catalysed by monoamine oxidase: A7E77_12345.
  3,4-Dihydroxyphenylethyleneglycol <=> 3,4-Dihydroxymandelaldehyde. 3,4-Dihydroxyphenylethyleneglycol + NAD+ <=> 3,4-Dihydroxymandelaldehyde + NADH + H+ (R04880, EC 1.1.1.1). Catalysed by S-(hydroxymethyl)glutathione dehydrogenase / alcohol dehydrogenase: A7E77_01325, A7E77_01665.
